One subsystem of E. coli iJR904 (bioasp/meneco-pp), a genome-scale metabolic model of an organism or community that the file does not name: 103 reactions.
The model file names no subsystems; reactions are grouped by the subsystem or pathway that their identifiers have in BiGG, VMH, KEGG or MetaCyc, so a group may be only a fragment of its pathway.

1. 3-hydroxyacyl-[acyl-carrier-protein] dehydratase (n-C12:0), EC 2.3.1.-, 2.3.1.85, 2.3.1.86
   (R)-3-Hydroxydodecanoyl-[acyl-carrier protein] => Trans-Dodec-2-enoyl-[acyl-carrier protein] + H2O  (cytosol)

2. Enoyl-[acyl-carrier-protein] reductase (NADH) (n-C12:0), EC 2.3.1.-
   H+ + NADH + Trans-Dodec-2-enoyl-[acyl-carrier protein] => Dodecanoyl-ACP (n-C12:0ACP) + NAD+  (cytosol)

3. Fatty-acyl-ACP hydrolase, EC 3.1.2.21
   Dodecanoyl-ACP (n-C12:0ACP) + H2O => Dodecanoate (n-C12:0) + H+ + ACP  (cytosol)

4. Acyl-[acyl-carrier-protein] synthetase (n-C14:0), EC 6.2.1.20
   ACP + ATP C10H12N5O13P3 + Tetradecanoate (n-C14:0) => Diphosphate + Myristoyl-ACP (n-C14:0ACP) + AMP C10H12N5O7P  (cytosol)

5. Fatty-acyl-ACP hydrolase, EC 3.1.2.14
   H2O + Myristoyl-ACP (n-C14:0ACP) => H+ + Tetradecanoate (n-C14:0) + ACP  (cytosol)

6. Acyl-[acyl-carrier-protein] synthetase  (n-C14:1), EC 6.2.1.20
   ACP + ATP C10H12N5O13P3 + Tetradecenoate (n-C14:1) => Cis-tetradec-7-enoyl-[acyl-carrier protein] (n-C14:1) + Diphosphate + AMP C10H12N5O7P  (cytosol)

7. 3-oxoacyl-[acyl-carrier-protein] synthase (n-C16:1), EC 2.3.1.41
   H+ + Malonyl-[acyl-carrier protein] + Cis-tetradec-7-enoyl-[acyl-carrier protein] (n-C14:1) => CO2 + 3-oxo-cis-palm-9-eoyl-[acyl-carrier protein] + ACP  (cytosol)

8. 3-oxoacyl-[acyl-carrier-protein] reductase (n-C16:1), EC 1.1.1.100
   3-oxo-cis-palm-9-eoyl-[acyl-carrier protein] + H+ + NADPH => NADP+ + (R)-3-hydroxy-cis-palm-9-eoyl-[acyl-carrier protein]  (cytosol)

9. Acyl-[acyl-carrier-protein] synthetase  (n-C16:0), EC 6.2.1.20
   ACP + ATP C10H12N5O13P3 + Hexadecanoate (n-C16:0) => Palmitoyl-ACP (n-C16:0ACP) + Diphosphate + AMP C10H12N5O7P  (cytosol)

10. 3-oxoacyl-[acyl-carrier-protein] synthase (n-C18:0), EC 2.3.1.41
   H+ + Malonyl-[acyl-carrier protein] + Palmitoyl-ACP (n-C16:0ACP) => CO2 + 3-Oxooctadecanoyl-[acyl-carrier protein] + ACP  (cytosol)

11. 3-oxoacyl-[acyl-carrier-protein] reductase (n-C18:0), EC 1.1.1.100
   3-Oxooctadecanoyl-[acyl-carrier protein] + H+ + NADPH <=> (R)-3-Hydroxyoctadecanoyl-[acyl-carrier protein] + NADP+  (cytosol)

12. Acyl-[acyl-carrier-protein] synthetase  (n-C18:0), EC 6.2.1.20
   ACP + ATP C10H12N5O13P3 + Octadecanoate (n-C18:0) => Diphosphate + AMP C10H12N5O7P + Octadecanoyl-ACP (n-C18:0ACP)  (cytosol)

13. Acyl-[acyl-carrier-protein] synthetase  (n-C10:0), EC 6.2.1.20
   ACP + ATP C10H12N5O13P3 + Decanoate (n-C10:0) => Decanoyl-ACP (n-C10:0ACP) + Diphosphate + AMP C10H12N5O7P  (cytosol)

14. 3-oxoacyl-[acyl-carrier-protein] synthase (n-C12:0), EC 2.3.1.86
   Decanoyl-ACP (n-C10:0ACP) + H+ + Malonyl-[acyl-carrier protein] => CO2 + ACP + 3-Oxododecanoyl-[acyl-carrier protein]  (cytosol)

15. Fatty-acyl-ACP hydrolase, EC 3.1.2.21
   Decanoyl-ACP (n-C10:0ACP) + H2O => H+ + ACP + Decanoate (n-C10:0)  (cytosol)

16. Fatty-acyl-ACP hydrolase, EC 3.1.2.14
   H2O + Palmitoyl-ACP (n-C16:0ACP) => H+ + Hexadecanoate (n-C16:0) + ACP  (cytosol)

17. Fatty-acyl-ACP hydrolase, EC 3.1.2.14
   H2O + Cis-tetradec-7-enoyl-[acyl-carrier protein] (n-C14:1) => H+ + ACP + Tetradecenoate (n-C14:1)  (cytosol)

18. Enoyl-[acyl-carrier-protein] reductase (NADPH) (n-C12:0), EC 2.3.1.86
   H+ + NADPH + Trans-Dodec-2-enoyl-[acyl-carrier protein] => NADP+ + Dodecanoyl-ACP (n-C12:0ACP)  (cytosol)

19. 3-oxoacyl-[acyl-carrier-protein] reductase (n-C14:0), EC 1.1.1.100, 2.3.1.-, 2.3.1.85
   3-Oxotetradecanoyl-[acyl-carrier protein] + H+ + NADPH <=> (R)-3-Hydroxytetradecanoyl-[acyl-carrier protein] + NADP+  (cytosol)

20. 3-oxoacyl-[acyl-carrier-protein] reductase (n-C4:0), EC 1.1.1.100
   Acetoacetyl-ACP + H+ + NADPH <=> NADP+ + (3R)-3-Hydroxyacyl-[acyl-carrier protein]  (cytosol)

21. 3-hydroxyacyl-[acyl-carrier-protein] dehydratase (n-C4:0), EC 4.2.1.58
   (3R)-3-Hydroxyacyl-[acyl-carrier protein] => H2O + But-2-enoyl-[acyl-carrier protein]  (cytosol)

22. Enoyl-[acyl-carrier-protein] reductase (NADH) (n-C4:0), EC 2.3.1.-
   But-2-enoyl-[acyl-carrier protein] + H+ + NADH => Butyryl-ACP (n-C4:0ACP) + NAD+  (cytosol)

23. 3-oxoacyl-[acyl-carrier-protein] synthase (n-C6:0), EC 2.3.1.86
   Butyryl-ACP (n-C4:0ACP) + H+ + Malonyl-[acyl-carrier protein] => CO2 + ACP + 3-Oxohexanoyl-[acyl-carrier protein]  (cytosol)

24. 3-oxoacyl-[acyl-carrier-protein] reductase (n-C6:0), EC 1.1.1.100, 2.3.1.-, 2.3.1.85
   3-Oxohexanoyl-[acyl-carrier protein] + H+ + NADPH <=> NADP+ + (R)-3-Hydroxyhexanoyl-[acyl-carrier protein]  (cytosol)

25. 3-hydroxyacyl-[acyl-carrier-protein] dehydratase (n-C6:0), EC 2.3.1.-, 2.3.1.85, 2.3.1.86
   (R)-3-Hydroxyhexanoyl-[acyl-carrier protein] => Trans-Hex-2-enoyl-[acyl-carrier protein] + H2O  (cytosol)

26. Enoyl-[acyl-carrier-protein] reductase (NADH) (n-C6:0), EC 2.3.1.-
   H+ + NADH + Trans-Hex-2-enoyl-[acyl-carrier protein] => NAD+ + Hexanoyl-ACP (n-C6:0ACP)  (cytosol)

27. 3-oxoacyl-[acyl-carrier-protein] synthase (n-C8:0), EC 2.3.1.86
   H+ + Hexanoyl-ACP (n-C6:0ACP) + Malonyl-[acyl-carrier protein] => CO2 + ACP + 3-Oxooctanoyl-[acyl-carrier protein]  (cytosol)

28. 3-oxoacyl-[acyl-carrier-protein] reductase (n-C8:0), EC 1.1.1.100, 2.3.1.-, 2.3.1.85
   3-Oxooctanoyl-[acyl-carrier protein] + H+ + NADPH <=> NADP+ + (R)-3-Hydroxyoctanoyl-[acyl-carrier protein]  (cytosol)

29. 3-hydroxyacyl-[acyl-carrier-protein] dehydratase (n-C8:0), EC 2.3.1.-, 2.3.1.85, 2.3.1.86
   (R)-3-Hydroxyoctanoyl-[acyl-carrier protein] => H2O + Trans-Oct-2-enoyl-[acyl-carrier protein]  (cytosol)

30. Enoyl-[acyl-carrier-protein] reductase (NADH) (n-C8:0), EC 2.3.1.-
   H+ + NADH + Trans-Oct-2-enoyl-[acyl-carrier protein] => Octanoyl-ACP (n-C8:0ACP) + NAD+  (cytosol)

31. 3-oxoacyl-[acyl-carrier-protein] synthase (n-C10:0), EC 2.3.1.86
   H+ + Malonyl-[acyl-carrier protein] + Octanoyl-ACP (n-C8:0ACP) => CO2 + ACP + 3-Oxodecanoyl-[acyl-carrier protein]  (cytosol)

32. 3-oxoacyl-[acyl-carrier-protein] reductase (n-C10:0), EC 1.1.1.100, 2.3.1.-, 2.3.1.85
   3-Oxodecanoyl-[acyl-carrier protein] + H+ + NADPH <=> NADP+ + (R)-3-Hydroxydecanoyl-[acyl-carrier protein]  (cytosol)

33. Fatty-acyl-ACP hydrolase, EC 3.1.2.21
   H2O + Octanoyl-ACP (n-C8:0ACP) => H+ + ACP + Octanoate (n-C8:0)  (cytosol)

34. Enoyl-[acyl-carrier-protein] reductase (NADPH) (n-C6:0), EC 2.3.1.86
   H+ + NADPH + Trans-Hex-2-enoyl-[acyl-carrier protein] => NADP+ + Hexanoyl-ACP (n-C6:0ACP)  (cytosol)

35. Enoyl-[acyl-carrier-protein] reductase (NADPH) (n-C4:0), EC 2.3.1.86
   But-2-enoyl-[acyl-carrier protein] + H+ + NADPH => NADP+ + Butyryl-ACP (n-C4:0ACP)  (cytosol)

36. D-alanine-D-alanine ligase (reversible), EC 6.3.2.4
   2 ala-D + ATP C10H12N5O13P3 <=> ADP C10H12N5O10P2 + H+ + D-Alanyl-D-alanine + Phosphate  (cytosol)

37. UDP-N-acetylmuramoyl-L-alanyl-D-glutamyl-meso-2,6-diaminopimeloyl-D-alanyl-D-alanine synthetase, EC 6.3.2.10
   D-Alanyl-D-alanine + ATP C10H12N5O13P3 + UDP-N-acetylmuramoyl-L-alanyl-D-gamma-glutamyl-meso-2,6-diaminopimelate => ADP C10H12N5O10P2 + H+ + Phosphate + UDP-N-acetylmuramoyl-L-alanyl-D-glutamyl-meso-2,6-diaminopimeloyl-D-alanyl-D-alanine  (cytosol)

38. Phospho-N-acetylmuramoyl-pentapeptide-transferase (meso-2,6-diaminopimelate), EC 2.7.8.13
   Undecaprenyl phosphate + UDP-N-acetylmuramoyl-L-alanyl-D-glutamyl-meso-2,6-diaminopimeloyl-D-alanyl-D-alanine => Undecaprenyl-diphospho-N-acetylmuramoyl-L-alanyl-D-glutamyl-meso-2,6-diaminopimeloyl-D-alanyl-D-alanine + UMP C9H11N2O9P  (cytosol)

39. UDP-N-acetylglucosamine-N-acetylmuramyl-(pentapeptide)pyrophosphoryl-undecaprenol N-acetylglucosamine transferase, EC 2.4.1.227
   UDP-N-acetyl-D-glucosamine + Undecaprenyl-diphospho-N-acetylmuramoyl-L-alanyl-D-glutamyl-meso-2,6-diaminopimeloyl-D-alanyl-D-alanine => H+ + Undecaprenyl-diphospho-N-acetylmuramoyl-(N-acetylglucosamine)-L-ala-D-glu-meso-2,6-diaminopimeloyl-D-ala-D-ala + UDP C9H11N2O12P2  (cytosol)

40. Enoyl-[acyl-carrier-protein] reductase (NADH) (n-C10:0), EC 2.3.1.-
   H+ + NADH + Trans-Dec-2-enoyl-[acyl-carrier protein] => Decanoyl-ACP (n-C10:0ACP) + NAD+  (cytosol)

41. Enoyl-[acyl-carrier-protein] reductase (NADPH) (n-C10:0), EC 2.3.1.86
   H+ + NADPH + Trans-Dec-2-enoyl-[acyl-carrier protein] => NADP+ + Decanoyl-ACP (n-C10:0ACP)  (cytosol)

42. Enoyl-[acyl-carrier-protein] reductase (NADPH) (n-C14:0), EC 2.3.1.86
   H+ + NADPH + Trans-Tetradec-2-enoyl-[acyl-carrier protein] => NADP+ + Myristoyl-ACP (n-C14:0ACP)  (cytosol)

43. Enoyl-[acyl-carrier-protein] reductase (NADH) (n-C14:1), EC 1.3.1.9
   H+ + NADH + Trans-3-cis-7-myristoleoyl-[acyl-carrier protein] => Cis-tetradec-7-enoyl-[acyl-carrier protein] (n-C14:1) + NAD+  (cytosol)

44. Enoyl-[acyl-carrier-protein] reductase (NADH) (n-C16:0), EC 1.3.1.9
   H+ + NADH + Trans-Hexadec-2-enoyl-[acyl-carrier protein] => Palmitoyl-ACP (n-C16:0ACP) + NAD+  (cytosol)

45. Enoyl-[acyl-carrier-protein] reductase (NADPH) (n-C16:0), EC 1.3.1.10
   H+ + NADPH + Trans-Hexadec-2-enoyl-[acyl-carrier protein] => NADP+ + Palmitoyl-ACP (n-C16:0ACP)  (cytosol)

46. Enoyl-[acyl-carrier-protein] reductase (NADH) (n-C16:1), EC 1.3.1.9
   H+ + NADH + Trans-3-cis-9-palmitoleoyl-[acyl-carrier protein] => Cis-hexadec-9-enoyl-[acyl-carrier protein] (n-C16:1) + NAD+  (cytosol)

47. 3-oxoacyl-[acyl-carrier-protein] synthase (n-C18:1), EC 2.3.1.179
   H+ + Cis-hexadec-9-enoyl-[acyl-carrier protein] (n-C16:1) + Malonyl-[acyl-carrier protein] => CO2 + 3-oxo-cis-vacc-11-enoyl-[acyl-carrier protein] + ACP  (cytosol)

48. 3-oxoacyl-[acyl-carrier-protein] reductase (n-C18:1), EC 1.1.1.100
   3-oxo-cis-vacc-11-enoyl-[acyl-carrier protein] + H+ + NADPH => NADP+ + (R)-3-hydroxy-cis-vacc-11-enoyl-[acyl-carrier protein]  (cytosol)

49. 3-hydroxyacyl-[acyl-carrier-protein] dehydratase (n-C18:1), EC 4.2.1.61
   (R)-3-hydroxy-cis-vacc-11-enoyl-[acyl-carrier protein] => H2O + Trans-3-cis-11-vacceoyl-[acyl-carrier protein]  (cytosol)

50. Enoyl-[acyl-carrier-protein] reductase (NADH) (n-C18:1), EC 1.3.1.9
   H+ + NADH + Trans-3-cis-11-vacceoyl-[acyl-carrier protein] => Cis-octadec-11-enoyl-[acyl-carrier protein] (n-C18:1) + NAD+  (cytosol)

51. Fatty-acyl-ACP hydrolase, EC 3.1.2.14
   H2O + Cis-hexadec-9-enoyl-[acyl-carrier protein] (n-C16:1) => H+ + Hexadecenoate (n-C16:1) + ACP  (cytosol)

52. Enoyl-[acyl-carrier-protein] reductase (NADPH) (n-C16:1), EC 1.3.1.10
   H+ + NADPH + Trans-3-cis-9-palmitoleoyl-[acyl-carrier protein] => NADP+ + Cis-hexadec-9-enoyl-[acyl-carrier protein] (n-C16:1)  (cytosol)

53. Enoyl-[acyl-carrier-protein] reductase (NADH) (n-C18:0), EC 1.3.1.9
   H+ + NADH + Trans-octadec-2-enoyl-[acyl-carrier protein] => NAD+ + Octadecanoyl-ACP (n-C18:0ACP)  (cytosol)

54. Enoyl-[acyl-carrier-protein] reductase (NADPH) (n-C18:0), EC 1.3.1.10
   H+ + NADPH + Trans-octadec-2-enoyl-[acyl-carrier protein] => NADP+ + Octadecanoyl-ACP (n-C18:0ACP)  (cytosol)

55. Ethanolamine ammonia-lyase, EC 4.3.1.7
   Ethanolamine => Ammonium + Acetaldehyde  (cytosol)

56. Fatty-acid-CoA thioesterase (hexadecanoate), EC 3.1.2.2, 3.1.2.22
   H2O + Palmitoyl-CoA (n-C16:0CoA) => H+ + Hexadecanoate (n-C16:0) + CoA  (cytosol)

57. Fatty-acid-CoA ligase (decanoate transport via vectoral Co-A coupling)
   ATP C10H12N5O13P3 [cytosol] + CoA [cytosol] + Decanoate (n-C10:0) [periplasm] + H+ [periplasm] => H+ [cytosol] + Decanoyl-CoA (n-C10:0CoA) [cytosol] + Diphosphate [cytosol] + AMP C10H12N5O7P [cytosol]

58. Fatty-acid-CoA thioesterase (decanoate), EC 3.1.2.2
   Decanoyl-CoA (n-C10:0CoA) + H2O => H+ + CoA + Decanoate (n-C10:0)  (cytosol)

59. Fatty-acid-CoA ligase (dodecanoate transport via vectoral Co-A coupling)
   ATP C10H12N5O13P3 [cytosol] + CoA [cytosol] + Dodecanoate (n-C12:0) [periplasm] + H+ [periplasm] => H+ [cytosol] + Diphosphate [cytosol] + AMP C10H12N5O7P [cytosol] + Dodecanoyl-CoA (n-C12:0CoA) [cytosol]

60. Fatty-acid-CoA thioesterase (dodecanoate), EC 3.1.2.2
   Dodecanoyl-CoA (n-C12:0CoA) + H2O => Dodecanoate (n-C12:0) + H+ + CoA  (cytosol)

61. Fatty-acid-CoA ligase (tetradecanoate transport via vectoral Co-A coupling)
   ATP C10H12N5O13P3 [cytosol] + CoA [cytosol] + H+ [periplasm] + Tetradecanoate (n-C14:0) [periplasm] => H+ [cytosol] + Tetradecanoyl-CoA (n-C14:0CoA) [cytosol] + Diphosphate [cytosol] + AMP C10H12N5O7P [cytosol]

62. Fatty-acid-CoA ligase (tetradecenoate transport via vectoral Co-A coupling)
   ATP C10H12N5O13P3 [cytosol] + CoA [cytosol] + H+ [periplasm] + Tetradecenoate (n-C14:1) [periplasm] => Tetradecenoyl-CoA (n-C14:1CoA) [cytosol] + H+ [cytosol] + Diphosphate [cytosol] + AMP C10H12N5O7P [cytosol]

63. Fatty-acid-CoA thioesterase (tetradecenoate)
   H2O + Tetradecenoyl-CoA (n-C14:1CoA) => H+ + Tetradecenoate (n-C14:1) + CoA  (cytosol)

64. Fatty-acid-CoA ligase (hexadecenoate transport via vectoral Co-A coupling)
   ATP C10H12N5O13P3 [cytosol] + CoA [cytosol] + H+ [periplasm] + Hexadecenoate (n-C16:1) [periplasm] => H+ [cytosol] + Hexadecenoyl-CoA (n-C16:1CoA) [cytosol] + Diphosphate [cytosol] + AMP C10H12N5O7P [cytosol]

65. Fatty-acid-CoA thioesterase (hexadecenoate)
   H2O + Hexadecenoyl-CoA (n-C16:1CoA) => H+ + Hexadecenoate (n-C16:1) + CoA  (cytosol)

66. Fatty-acid-CoA ligase (octadecanoate transport via vectoral Co-A coupling)
   ATP C10H12N5O13P3 [cytosol] + CoA [cytosol] + H+ [periplasm] + Octadecanoate (n-C18:0) [periplasm] => Stearoyl-CoA (n-C18:0CoA) [cytosol] + H+ [cytosol] + Diphosphate [cytosol] + AMP C10H12N5O7P [cytosol]

67. Fatty-acid-CoA ligase (octadecenoate transport via vectoral Co-A coupling)
   ATP C10H12N5O13P3 [cytosol] + CoA [cytosol] + H+ [periplasm] + Octadecenoate (n-C18:1) [periplasm] => H+ [cytosol] + Octadecenoyl-CoA (n-C18:1CoA) [cytosol] + Diphosphate [cytosol] + AMP C10H12N5O7P [cytosol]

68. Fatty-acid-CoA thioesterase (octadecenoate)
   H2O + Octadecenoyl-CoA (n-C18:1CoA) => H+ + Octadecenoate (n-C18:1) + CoA  (cytosol)

69. Fatty-acid-CoA ligase (hexanoate transport via vectoral Co-A coupling)
   ATP C10H12N5O13P3 [cytosol] + CoA [cytosol] + H+ [periplasm] + Hexanoate (n-C6:0) [periplasm] => H+ [cytosol] + Hexanoyl-CoA (n-C6:0CoA) [cytosol] + Diphosphate [cytosol] + AMP C10H12N5O7P [cytosol]

70. Fatty-acid-CoA ligase (octanoate transport via vectoral Co-A coupling)
   ATP C10H12N5O13P3 [cytosol] + CoA [cytosol] + H+ [periplasm] + Octanoate (n-C8:0) [periplasm] => Octanoyl-CoA (n-C8:0CoA) [cytosol] + H+ [cytosol] + Diphosphate [cytosol] + AMP C10H12N5O7P [cytosol]

71. Fatty-acid-CoA thioesterase (octanoate)
   H2O + Octanoyl-CoA (n-C8:0CoA) => H+ + Octanoate (n-C8:0) + CoA  (cytosol)

72. Glucosamine-1-phosphate N-acetyltransferase, EC 2.3.1.157, 2.3.1.4
   Acetyl-CoA + D-Glucosamine 1-phosphate => H+ + N-Acetyl-D-glucosamine 1-phosphate + CoA  (cytosol)

73. UDP-N-acetylglucosamine diphosphorylase, EC 2.7.7.23
   N-Acetyl-D-glucosamine 1-phosphate + H+ + UTP C9H11N2O15P3 => UDP-N-acetyl-D-glucosamine + Diphosphate  (cytosol)

74. UDP-N-acetylglucosamine:undecaprenylphosphate N-acetylglucosamine -1-phosphate transferase
   UDP-N-acetyl-D-glucosamine + Undecaprenyl phosphate => Undecaprenyl diphospho N-acetyl-glucosamine + UMP C9H11N2O9P  (cytosol)

75. UDP-N-acetyl-D-mannosaminuronic acid transferase, EC 2.4.1.180
   UDP-N-acetyl-D-mannosaminouronate + Undecaprenyl diphospho N-acetyl-glucosamine => H+ + Undecaprenyl-diphospho-N-acetylglucosamine-N-acetylmannosaminuronate + UDP C9H11N2O12P2  (cytosol)

76. DTDP-N-4-acetamido-4,6-dideoxy-D-galactose transferase, EC 2.4.1.325
   DTDP-4-acetamido-4,6-dideoxy-D-galactose + Undecaprenyl-diphospho-N-acetylglucosamine-N-acetylmannosaminuronate => H+ + DTDP C10H13N2O11P2 + Undecaprenyl-diphospho N-acetylglucosamine-N-acetylmannosaminuronate-N-acetamido-4,6-dideoxy-D-galactose  (cytosol)

77. UDP-N-acetylglucosamine 2-epimerase, EC 5.1.3.14
   UDP-N-acetyl-D-glucosamine <=> UDP-N-acetyl-D-mannosamine  (cytosol)

78. UTP-glucose-1-phosphate uridylyltransferase (irreversible), EC 2.7.7.64, 2.7.7.9
   D-Glucose 1-phosphate + H+ + UTP C9H11N2O15P3 => UDPglucose + Diphosphate  (cytosol)

79. UDPglucose 6-dehydrogenase, EC 1.1.1.22
   H2O + 2 NAD+ + UDPglucose => 3 H+ + UDP-D-glucuronate + 2 NADH  (cytosol)

80. GDP-4-dehydro-6-deoxy-D-mannose epimerase, EC 5
   GDP-4-dehydro-6-deoxy-D-mannose => GDP-4-oxo-L-fucose  (cytosol)

81. GDP-4-oxo-L-fucose reductase, EC 1.1.1.271
   GDP-4-oxo-L-fucose + H+ + NADPH => NADP+ + GDP-L-fucose  (cytosol)

82. Glutamate racemase, EC 5.1.1.3
   glu-D <=> glu-L  (cytosol)

83. Phosphoglucosamine mutase, EC 5.4.2.10
   D-Glucosamine 1-phosphate <=> D-Glucosamine 6-phosphate  (cytosol)

84. Trans-2-decenoyl-ACP isomerase
   Trans-Dec-2-enoyl-[acyl-carrier protein] <=> Cis-dec-3-enoyl-[acyl-carrier protein] (n-C10:1)  (cytosol)

85. 3-oxoacyl-[acyl-carrier-protein] synthase (n-C12:1), EC 2.3.1.41
   Cis-dec-3-enoyl-[acyl-carrier protein] (n-C10:1) + H+ + Malonyl-[acyl-carrier protein] => CO2 + ACP + 3-oxo-cis-dodec-5-enoyl-[acyl-carrier protein]  (cytosol)

86. 3-oxoacyl-[acyl-carrier-protein] reductase (n-C12:1), EC 1.1.1.100
   3-oxo-cis-dodec-5-enoyl-[acyl-carrier protein] + H+ + NADPH => NADP+ + (R)-3-hydroxy-cis-dodec-5-enoyl-[acyl-carrier protein]  (cytosol)

87. 3-hydroxyacyl-[acyl-carrier-protein] dehydratase (n-C12:1), EC 4.2.1.61
   (R)-3-hydroxy-cis-dodec-5-enoyl-[acyl-carrier protein] => Trans-3-cis-5-dodecenoyl-[acyl-carrier protein] + H2O  (cytosol)

88. Enoyl-[acyl-carrier-protein] reductase (NADH) (n-C12:1), EC 1.3.1.9
   H+ + NADH + Trans-3-cis-5-dodecenoyl-[acyl-carrier protein] => Cis-dodec-5-enoyl-[acyl-carrier protein] (n-C12:1) + NAD+  (cytosol)

89. 3-oxoacyl-[acyl-carrier-protein] synthase (n-C14:1), EC 2.3.1.41
   Cis-dodec-5-enoyl-[acyl-carrier protein] (n-C12:1) + H+ + Malonyl-[acyl-carrier protein] => CO2 + 3-oxo-cis-myristol-7-eoyl-[acyl-carrier protein] + ACP  (cytosol)

90. 3-oxoacyl-[acyl-carrier-protein] reductase (n-C14:1), EC 1.1.1.100
   3-oxo-cis-myristol-7-eoyl-[acyl-carrier protein] + H+ + NADPH => NADP+ + (R)-3-hydroxy-cis-myristol-7-eoyl-[acyl-carrier protein]  (cytosol)

91. Enoyl-[acyl-carrier-protein] reductase (NADPH) (n-C12:1), EC 1.3.1.10
   H+ + NADPH + Trans-3-cis-5-dodecenoyl-[acyl-carrier protein] => NADP+ + Cis-dodec-5-enoyl-[acyl-carrier protein] (n-C12:1)  (cytosol)

92. DTDP-4-amino-4,6-dideoxy-D-glucose acetyltransferase, EC 2.3.1.210
   Acetyl-CoA + DTDP-4-amino-4,6-dideoxy-D-galactose => H+ + CoA + DTDP-4-acetamido-4,6-dideoxy-D-galactose  (cytosol)

93. DTDPglucose 4,6-dehydratase, EC 4.2.1.46
   DTDPglucose => H2O + DTDP-4-dehydro-6-deoxy-D-glucose  (cytosol)

94. UDP-N-acetylenolpyruvoylglucosamine reductase, EC 1.3.1.98
   H+ + NADPH + UDP-N-acetyl-3-O-(1-carboxyvinyl)-D-glucosamine => NADP+ + UDP-N-acetylmuramate  (cytosol)

95. UDP-N-acetylmuramoyl-L-alanine synthetase, EC 6.3.2.8
   ala-L + ATP C10H12N5O13P3 + UDP-N-acetylmuramate => ADP C10H12N5O10P2 + H+ + Phosphate + UDP-N-acetylmuramoyl-L-alanine  (cytosol)

96. UDP-N-acetylmuramoyl-L-alanyl-D-glutamate synthetase, EC 6.3.2.9
   ATP C10H12N5O13P3 + glu-D + UDP-N-acetylmuramoyl-L-alanine => UDP-N-acetylmuramoyl-L-alanyl-D-glutamate + ADP C10H12N5O10P2 + H+ + Phosphate  (cytosol)

97. UDP-N-acetylmuramoyl-L-alanyl-D-glutamyl-meso-2,6-diaminopimelate synthetase, EC 6.3.2.13
   Meso-2,6-Diaminoheptanedioate + ATP C10H12N5O13P3 + UDP-N-acetylmuramoyl-L-alanyl-D-glutamate => ADP C10H12N5O10P2 + H+ + UDP-N-acetylmuramoyl-L-alanyl-D-gamma-glutamyl-meso-2,6-diaminopimelate + Phosphate  (cytosol)

98. Undecaprenyl-diphosphatase
   H2O + Undecaprenyl diphosphate => H+ + Undecaprenyl phosphate + Phosphate  (cytosol)

99. Undecaprenyl-diphosphatase (periplasm)
   H2O + Undecaprenyl diphosphate => Phosphate + Undecaprenyl phosphate + H+  (periplasm)

100. UDPgalactopyranose mutase, EC 5.4.99.9
   UDPgalactose => UDP-D-galacto-1,4-furanose  (cytosol)

101. GDP-mannose mannosyl hydrolase
   GDP-D-mannose + H2O => H+ + D-Mannose + GDP C10H12N5O11P2  (cytosol)

102. GDP-mannose phyrophosphatase, EC 3.6.1.-, 3.6.1.21
   GDP-D-mannose + H2O => D-Mannose 1-phosphate + 2 H+ + GMP C10H12N5O8P  (cytosol)

103. Mannose-1-phosphate guanylyltransferase (GDP), EC 2.7.7.22
   GDP C10H12N5O11P2 + H+ + D-Mannose 1-phosphate => Phosphate + GDP-D-mannose  (cytosol)

Subsystem: Cell Envelope Biosynthesis